Cardiolipin Biosynthesis CL(11:0/11:0/i-21:0/24:0) (SMP0182960)

Organism: Homo sapiens
Category: Metabolite Pathway / Metabolic

Description
Cardiolipin (CL) is an important component of the inner mitochondrial membrane where it constitutes about 20% of the total lipid composition. It is essential for the optimal function of numerous enzymes that are involved in mitochondrial energy metabolism (Wikipedia). Cardiolipin biosynthesis occurs mainly in the mitochondria, but there also exists an alternative synthesis route for CDP-diacylglycerol that takes place in the endoplasmic reticulum. This second route may supplement this pathway. All membrane-localized enzymes are coloured dark green in the image. First, dihydroxyacetone phosphate (or glycerone phosphate) from glycolysis is used by the cytosolic enzyme glycerol-3-phosphate dehydrogenase [NAD(+)] to synthesize sn-glycerol 3-phosphate. Second, the mitochondrial outer membrane enzyme glycerol-3-phosphate acyltransferase esterifies an acyl-group to the sn-1 position of sn-glycerol 3-phosphate to form 1-acyl-sn-glycerol 3-phosphate (lysophosphatidic acid or LPA). Third, the enzyme 1-acyl-sn-glycerol-3-phosphate acyltransferase converts LPA into phosphatidic acid (PA or 1,2-diacyl-sn-glycerol 3-phosphate) by esterifying an acyl-group to the sn-2 position of the glycerol backbone. PA is then transferred to the inner mitochondrial membrane to continue cardiolipin synthesis. Fourth, magnesium-dependent phosphatidate cytidylyltransferase catalyzes the conversion of PA into CDP-diacylglycerol. Fifth, CDP-diacylglycerol--glycerol-3-phosphate 3-phosphatidyltransferase synthesizes phosphatidylglycerophosphate (PGP). Sixth, phosphatidylglycerophosphatase and protein-tyrosine phosphatase dephosphorylates PGP to form phosphatidylglycerol (PG). Last, cardiolipin synthase catalyzes the synthesis of cardiolipin by transferring a phosphatidyl group from a second CDP-diacylglycerol to PG. It requires a divalent metal cation cofactor.

References
PMID 16678169, PMID 21173190, PMID 22409430, PMID 16460752, PMID 24549054, PMID 7772607, PMID 14702039, PMID 17974005